MCF7_ecModel (SysBioChalmers/EnzymeConstrained_humanModels): Beta oxidation of odd-chain fatty acids (mitochondrial)
Organism: Homo sapiens
38 reactions and 10 genes.

1. HMR 3396
   (10Z)-heptadecenoyl-CoA + 7 CoA + 6 FAD + 7 H2O + 7 NAD+ → 7 acetyl-CoA + 6 FADH2 + 7 H+ + 7 NADH + propanoyl-CoA  (mitochondria)

2. HMR 3397
   9-heptadecenoyl-CoA + 7 CoA + 6 FAD + 7 H2O + 7 NAD+ → 7 acetyl-CoA + 6 FADH2 + 7 H+ + 7 NADH + propanoyl-CoA  (mitochondria)

3. (arm)
   FAD + heneicosanoyl-CoA → pmet_HMR_3170  (mitochondria)
   Genes: ACADVL or ACADM or ACAD9

4. (arm)
   (2E)-heneicosenoyl-CoA + H2O → pmet_HMR_3171  (mitochondria)
   Genes: HADHA or ECHS1

5. (arm)
   3-hydroxyheneicosanoyl-CoA + NAD+ → pmet_HMR_3172  (mitochondria)
   Genes: HSD17B10 or HADHA or HADH

6. (arm)
   3-oxoheneicosanoyl-CoA + CoA → pmet_HMR_3173  (mitochondria)
   Genes: HADHA or HADHB or ACAA2

7. (arm)
   FAD + nonadecanoyl-CoA → pmet_HMR_3174  (mitochondria)
   Genes: ACADVL or ACADM or ACAD9

8. (arm)
   (2E)-nonadecenoyl-CoA + H2O → pmet_HMR_3175  (mitochondria)
   Genes: HADHA or ECHS1

9. (arm)
   3-hydroxynonadecanoyl-CoA + NAD+ → pmet_HMR_3176  (mitochondria)
   Genes: HSD17B10 or HADHA or HADH

10. (arm)
   3-oxononadecanoyl-CoA + CoA → pmet_HMR_3177  (mitochondria)
   Genes: HADHA or HADHB or ACAA2

11. (arm)
   FAD + heptadecanoyl-CoA → pmet_HMR_3178  (mitochondria)
   Genes: ACADVL or ACADM or ACAD9

12. (arm)
   (2E)-heptadecenoyl-CoA + H2O → pmet_HMR_3179  (mitochondria)
   Genes: HADHA or ECHS1

13. (arm)
   3-hydroxyheptadecanoyl-CoA + NAD+ → pmet_HMR_3180  (mitochondria)
   Genes: HSD17B10 or HADHA or HADH

14. (arm)
   3-oxoheptadecanoyl-CoA + CoA → pmet_HMR_3181  (mitochondria)
   Genes: HADHA or HADHB or ACAA2

15. (arm)
   FAD + pentadecanoyl-CoA → pmet_HMR_3182  (mitochondria)
   Genes: ACADVL or ACADM or ACAD9

16. (arm)
   (2E)-pentadecenoyl-CoA + H2O → pmet_HMR_3183  (mitochondria)
   Genes: HADHA or ECHS1

17. (arm)
   3-hydroxypentadecanoyl-CoA + NAD+ → pmet_HMR_3184  (mitochondria)
   Genes: HSD17B10 or HADHA or HADH

18. (arm)
   3-oxopentadecanoyl-CoA + CoA → pmet_HMR_3185  (mitochondria)
   Genes: HADHA or HADHB or ACAA2

19. (arm)
   FAD + tridecanoyl-CoA → pmet_HMR_3186  (mitochondria)
   Genes: ACADVL or ACADM or ACAD9

20. (arm)
   (2E)-tridecenoyl-CoA + H2O → pmet_HMR_3187  (mitochondria)
   Genes: HADHA or ECHS1

21. (arm)
   3-hydroxytridecanoyl-CoA + NAD+ → pmet_HMR_3188  (mitochondria)
   Genes: HSD17B10 or HADHA or HADH

22. (arm)
   3-oxotridecanoyl-CoA + CoA → pmet_HMR_3189  (mitochondria)
   Genes: HADHA or HADHB or ACAA2

23. (arm)
   FAD + undecanoyl-CoA → pmet_HMR_3190  (mitochondria)
   Genes: ACADM or ACAD9

24. (arm)
   (2E)-undecenoyl-CoA + H2O → pmet_HMR_3191  (mitochondria)
   Genes: HADHA or ECHS1

25. (arm)
   3-hydroxyundecanoyl-CoA + NAD+ → pmet_HMR_3192  (mitochondria)
   Genes: HSD17B10 or HADHA or HADH

26. (arm)
   3-oxoundecanoyl-CoA + CoA → pmet_HMR_3193  (mitochondria)
   Genes: HADHA or HADHB or ACAA2

27. (arm)
   FAD + nonanoyl-CoA → pmet_HMR_3194  (mitochondria)
   Genes: ACADM or ACAD9

28. (arm)
   (2E)-nonenoyl-CoA + H2O → pmet_HMR_3195  (mitochondria)
   Genes: HADHA or ECHS1

29. (arm)
   3-hydroxynonanoyl-CoA + NAD+ → pmet_HMR_3196  (mitochondria)
   Genes: HSD17B10 or HADHA or HADH

30. (arm)
   3-oxononanoyl-CoA + CoA → pmet_HMR_3197  (mitochondria)
   Genes: HADHA or HADHB or ACAA2

31. (arm)
   FAD + heptanoyl-CoA → pmet_HMR_3198  (mitochondria)
   Genes: ACADM or ACAD9

32. (arm)
   (2E)-heptenoyl-CoA + H2O → pmet_HMR_3199  (mitochondria)
   Genes: HADHA or ECHS1

33. (arm)
   3-hydroxyheptanoyl-CoA + NAD+ → pmet_HMR_3200  (mitochondria)
   Genes: HSD17B10 or HADHA or HADH

34. (arm)
   3-oxoheptanoyl-CoA + CoA → pmet_HMR_3201  (mitochondria)
   Genes: HADHA or HADHB or ACAA2

35. (No1)
   FAD [mitochondria] + pentanoyl-CoA [mitochondria] + 1.13379e-05 prot_P45954 [extracellular] → (2E)-pentenoyl-CoA [mitochondria] + FADH2 [mitochondria]
   Genes: ACADSB

36. (arm)
   (2E)-pentenoyl-CoA + H2O → pmet_HMR_3203  (mitochondria)
   Genes: HADHA or ECHS1

37. (arm)
   3-hydroxypentanoyl-CoA + NAD+ → pmet_HMR_3204  (mitochondria)
   Genes: HSD17B10 or HADHA or HADH

38. (arm)
   3-oxopentanoyl-CoA + CoA → pmet_HMR_3205  (mitochondria)
   Genes: HADHA or HADHB or ACAA2